# Caprolactam degradation - Burkholderia mallei BMQ
KEGG pathway bmaq00930
Organism: Burkholderia mallei BMQ (Prokaryotes > Bacteria > Betaproteobacteria > Burkholderia)
The steps and any description are KEGG's general ones. This genome's genes are matched to them by orthology.
Class: Metabolism > Xenobiotics biodegradation and metabolism

[Reactions]
  epsilon-Caprolactone => 6-Hydroxyhexanoic acid. epsilon-Caprolactone + H2O <=> 6-Hydroxyhexanoic acid (R03751, EC 3.1.1.17, 3.1.1.83). Catalysed by gluconolactonase: DM76_4356; epsilon-lactone hydrolase: DM76_1555.
  5-Carboxy-2-pentenoyl-CoA => (3S)-3-Hydroxyadipyl-CoA. 5-Carboxy-2-pentenoyl-CoA + H2O <=> (3S)-3-Hydroxyadipyl-CoA (R06942, EC 4.2.1.17). Catalysed by enoyl-CoA hydratase: DM76_4822; 3-hydroxyacyl-CoA dehydrogenase / enoyl-CoA hydratase / 3-hydroxybutyryl-CoA epimerase: DM76_1150.
  (3S)-3-Hydroxyadipyl-CoA => 3-Oxoadipyl-CoA. (3S)-3-Hydroxyadipyl-CoA + NAD+ <=> 3-Oxoadipyl-CoA + NADH + H+ (R06941, EC 1.1.1.35). Catalysed by 3-hydroxyacyl-CoA dehydrogenase / enoyl-CoA hydratase / 3-hydroxybutyryl-CoA epimerase: DM76_1150.
  Cyclohexyl isocyanide => N-Cyclohexylformamide. N-Cyclohexylformamide <=> Cyclohexyl isocyanide + H2O (R05771, EC 4.2.1.103). Catalysed by cyclohexyl-isocyanide hydratase: DM76_4184.
  Cyclohexane => Cyclohexanol. Cyclohexane + Oxygen + NADH + H+ <=> Cyclohexanol + NAD+ + H2O (R06945, EC 1.14.15.3). Catalysed by alkane 1-monooxygenase: DM76_1980.

[Compounds on the reference map, across all species]
Cyclohexanone; Cyclohexylamine; Cyclohexanol; 2-Hydroxycyclohexan-1-one; N-(6-Aminohexanoyl)-6-aminohexanoate; epsilon-Caprolactone; 3-Oxoadipyl-CoA; 6-Aminohexanoate; Cyclohexylsulfamate; 6-Hydroxyhexan-6-olide; trans-1,2-Cyclohexanediol; 1,8-Diazacyclotetradecane-2,9-dione; Adipate semialdehyde; 6-Hydroxyhexanoic acid; Adipate; Cyclohexane-1,2-dione; epsilon-Caprolactam; Cyclohexane; N-Cyclohexylformamide; Cyclohexyl isocyanide; cis-1,2-Cyclohexanediol; Adipyl-CoA; 5-Carboxy-2-pentenoyl-CoA; (3S)-3-Hydroxyadipyl-CoA; [N-(6-Aminohexanoyl)]n; 6-Aminohexanoate cyclic oligomer

[Related pathways]
  Benzoate degradation
